blankName (saracardoso/Metabolic_Models): Transport reactions (part 12 of 21)
Organism: Homo sapiens
4034 reactions and 586 genes.

1855. MAR08103
   4-pyridoxate [cytosol] + ATP [cytosol] + H2O [cytosol] → 4-pyridoxate [extracellular] + ADP [cytosol] + H+ [cytosol] + Pi [cytosol]
   MetaNetX MNXR95053

1856. MAR08104
   5-alpha-dihydrotestosterone [cytosol] ⇌ 5-alpha-dihydrotestosterone [extracellular]
   MetaNetX MNXR95060

1857. MAR08154
   gal-glcnac-gal-globoside [cytosol] ⇌ gal-glcnac-gal-globoside [extracellular]
   MetaNetX MNXR99934

1858. MAR08158
   sialyl(1,3)-sialyl(2,6)-galactosylgloboside [cytosol] ⇌ sialyl(1,3)-sialyl(2,6)-galactosylgloboside [extracellular]
   MetaNetX MNXR95280

1859. MAR08161
   sialyl(2,3)-sialyl(2,6)-galactosylgloboside [cytosol] ⇌ sialyl(2,3)-sialyl(2,6)-galactosylgloboside [extracellular]
   MetaNetX MNXR95282

1860. MAR08164
   disialylgalactosylgloboside [cytosol] ⇌ disialylgalactosylgloboside [extracellular]
   MetaNetX MNXR95286

1861. MAR08214
   digalactosylceramidesulfate [cytosol] ⇌ digalactosylceramidesulfate [extracellular]
   MetaNetX MNXR97461

1862. MAR08223
   fucosyl-galactosylgloboside [cytosol] ⇌ fucosyl-galactosylgloboside [extracellular]
   MetaNetX MNXR99704

1863. MAR08225
   acetyl-CoA [cytosol] ⇌ acetyl-CoA [Golgi apparatus]
   Genes: SLC33A1
   MetaNetX MNXR95223

1864. MAR08229
   9-O-acetylated-GD3 [cytosol] ⇌ 9-O-acetylated-GD3 [extracellular]
   MetaNetX MNXR102104

1865. MAR08231
   9-O-acetylated-GT3 [cytosol] ⇌ 9-O-acetylated-GT3 [extracellular]
   MetaNetX MNXR102106

1866. MAR08240
   sphinganine-1-phosphate [cytosol] ⇌ sphinganine-1-phosphate [extracellular]
   MetaNetX MNXR104482

1867. MAR08247
   sphingosylphosphorylcholine [cytosol] ⇌ sphingosylphosphorylcholine [extracellular]
   MetaNetX MNXR104479

1868. MAR08253
   galgalgalthcrm heparan sulfate [cytosol] ⇌ galgalgalthcrm heparan sulfate [extracellular]
   MetaNetX MNXR99974

1869. MAR08266
   fucacgalfucgalacglcgalgluside heparan sulfate [cytosol] ⇌ fucacgalfucgalacglcgalgluside heparan sulfate [extracellular]
   MetaNetX MNXR99685

1870. MAR08270
   fucgalfucgalacglcgalgluside heparan sulfate [cytosol] ⇌ fucgalfucgalacglcgalgluside heparan sulfate [extracellular]
   MetaNetX MNXR99700

1871. MAR08273
   glycolipid [cytosol] ⇌ glycolipid [extracellular]
   MetaNetX MNXR99678

1872. MAR08283
   galfuc12gal14acglcgalgluside heparan sulfate [cytosol] ⇌ galfuc12gal14acglcgalgluside heparan sulfate [extracellular]
   MetaNetX MNXR99968

1873. MAR08290
   type III A glycolipid [cytosol] ⇌ type III A glycolipid [extracellular]
   MetaNetX MNXR95237

1874. MAR08297
   type IIIAb [cytosol] ⇌ type IIIAb [extracellular]
   MetaNetX MNXR95239

1875. MAR08300
   galfucgalacglcgal14acglcgalgluside heparan sulfate [cytosol] ⇌ galfucgalacglcgal14acglcgalgluside heparan sulfate [extracellular]
   MetaNetX MNXR99970

1876. MAR08304
   galgalfucfucgalacglcgalacglcgal14acglcgalgluside heparan sulfate [cytosol] ⇌ galgalfucfucgalacglcgalacglcgal14acglcgalgluside heparan sulfate [extracellular]
   MetaNetX MNXR99972

1877. MAR08311
   fucfucfucgalacglc13galacglcgal14acglcgalgluside heparan sulfate [cytosol] ⇌ fucfucfucgalacglc13galacglcgal14acglcgalgluside heparan sulfate [extracellular]
   MetaNetX MNXR99694

1878. MAR08313
   fucfuc132galacglcgal14acglcgalgluside heparan sulfate [cytosol] ⇌ fucfuc132galacglcgal14acglcgalgluside heparan sulfate [extracellular]
   MetaNetX MNXR99692

1879. MAR08315
   fucfucfucgalacglcgal14acglcgalgluside heparan sulfate [cytosol] ⇌ fucfucfucgalacglcgal14acglcgalgluside heparan sulfate [extracellular]
   MetaNetX MNXR99696

1880. MAR08321
   IV3Neu5Ac,III4Fuc-Lc4Cer [cytosol] ⇌ IV3Neu5Ac,III4Fuc-Lc4Cer [extracellular]
   MetaNetX MNXR99686

1881. MAR08324
   lacto-N-fucopentaosyl-III-ceramide [cytosol] ⇌ lacto-N-fucopentaosyl-III-ceramide [extracellular]
   MetaNetX MNXR99698

1882. MAR08329
   3,8-LD1 [cytosol] ⇌ 3,8-LD1 [extracellular]
   MetaNetX MNXR95284

1883. MAR08336
   III3Fuc-nLc6Cer [cytosol] ⇌ III3Fuc-nLc6Cer [extracellular]
   MetaNetX MNXR99676

1884. MAR08339
   VI3NeuAc-nLc6Cer [cytosol] ⇌ VI3NeuAc-nLc6Cer [extracellular]
   MetaNetX MNXR95293

1885. MAR08340
   L-arabinose [cytosol] ⇌ L-arabinose [extracellular]

1886. MAR08343
   L-arabitol [cytosol] → L-arabitol [extracellular]
   MetaNetX MNXR95190

1887. MAR08374
   chitin-component [cytosol] ⇌ chitin-component [extracellular]

1888. MAR08408
   H2O2 [cytosol] ⇌ H2O2 [extracellular]
   MetaNetX MNXR98640

1889. MAR08420
   2,6-dimethylheptanoyl-carnitine [cytosol] ⇌ 2,6-dimethylheptanoyl-carnitine [extracellular]
   MetaNetX MNXR96433

1890. MAR08520
   1-alkyl-2-lysoglycerol-3-phosphocholine [cytosol] ⇌ 1-alkyl-2-lysoglycerol-3-phosphocholine [extracellular]
   MetaNetX MNXR95650

1891. MAR08536
   tyramine-O-sulfate [cytosol] → tyramine-O-sulfate [extracellular]
   MetaNetX MNXR104983

1892. MAR08567
   maltodecaose [cytosol] ⇌ maltodecaose [extracellular]

1893. MAR08586
   maltose [cytosol] ⇌ maltose [extracellular]
   Genes: SLC2A3
   MetaNetX MNXR101364

1894. MAR08593
   androsterone [cytosol] ⇌ androsterone [extracellular]
   MetaNetX MNXR95838

1895. MAR08595
   limonene [cytosol] ⇌ limonene [extracellular]
   MetaNetX MNXR101070

1896. MAR08597
   (-)-trans-carveol [cytosol] ⇌ (-)-trans-carveol [extracellular]
   MetaNetX MNXR96457

1897. MAR08599
   perillyl alcohol [cytosol] ⇌ perillyl alcohol [extracellular]
   MetaNetX MNXR102496

1898. MAR08600
   (+)-alpha-pinene [cytosol] ⇌ (+)-alpha-pinene [extracellular]
   MetaNetX MNXR95896

1899. MAR08602
   alpha-pinene-oxide [cytosol] ⇌ alpha-pinene-oxide [extracellular]
   MetaNetX MNXR95884

1900. MAR08612
   aquacob(III)alamin [extracellular] → aquacob(III)alamin [cytosol]
   MetaNetX MNXR95905

1901. MAR08636
   cytosine [cytosol] ⇌ cytosine [extracellular]
   Genes: SLC29A2
   MetaNetX MNXR96930

1902. MAR08678
   cortisol [cytosol] ⇌ cortisol [extracellular]
   MetaNetX MNXR96917

1903. MAR08679
   corticosterone [cytosol] ⇌ corticosterone [extracellular]
   MetaNetX MNXR96918

1904. MAR08686
   3-mercaptolactate-cysteine-disulfide [cytosol] → 3-mercaptolactate-cysteine-disulfide [extracellular]
   MetaNetX MNXR101467

1905. MAR08696
   beta-carotene [cytosol] ⇌ beta-carotene [extracellular]
   MetaNetX MNXR96452

1906. MAR08723
   dopamine-3-O-sulfate [cytosol] → dopamine-3-O-sulfate [extracellular]

1907. MAR08732
   3 Na+ [extracellular] + selenate [extracellular] → 3 Na+ [cytosol] + selenate [cytosol]
   Genes: SLC13A1
   MetaNetX MNXR104326

1908. MAR08760
   D-tagatose [extracellular] → D-tagatose [cytosol]

1909. MAR08797
   phenylacetylglutamine [cytosol] ⇌ phenylacetylglutamine [extracellular]
   MetaNetX MNXR102621

1910. MAR08846
   dehydroascorbic acid [cytosol] ⇌ dehydroascorbic acid [extracellular]
   Genes: SLC2A3 or SLC2A1 or SLC2A4
   MetaNetX MNXR97377

1911. MAR08849
   3,5,3-triiodothyronine-4-sulfate [cytosol] → 3,5,3-triiodothyronine-4-sulfate [extracellular]
   MetaNetX MNXR104936

1912. MAR08850
   ATP [cytosol] + H2O [cytosol] + testosterone glucuronide [cytosol] → ADP [cytosol] + H+ [cytosol] + Pi [cytosol] + testosterone glucuronide [extracellular]
   Genes: ABCC1
   MetaNetX MNXR104955

1913. MAR08852
   testosterone [cytosol] ⇌ testosterone [extracellular]
   MetaNetX MNXR104959

1914. MAR08853
   3 Na+ [extracellular] + thiosulfate [extracellular] → 3 Na+ [cytosol] + thiosulfate [cytosol]
   Genes: SLC13A1
   MetaNetX MNXR104967

1915. MAR08854
   thromboxane A2 [cytosol] ⇌ thromboxane A2 [extracellular]
   MetaNetX MNXR104980

1916. MAR08863
   12-hydroxydodecanoic acid [cytosol] ⇌ 12-hydroxydodecanoic acid [extracellular]
   MetaNetX MNXR105219

1917. MAR08864
   14-hydroxytetradecanoic acid [cytosol] ⇌ 14-hydroxytetradecanoic acid [extracellular]
   MetaNetX MNXR105222

1918. MAR08865
   16-hydroxyhexadecanoic acid [cytosol] ⇌ 16-hydroxyhexadecanoic acid [extracellular]
   MetaNetX MNXR105220

1919. MAR08866
   19-hydroxytestosterone [cytosol] ⇌ 19-hydroxytestosterone [extracellular]
   MetaNetX MNXR105221

1920. MAR08869
   aflatoxin B1-exo-8,9-epoxide [cytosol] ⇌ aflatoxin B1-exo-8,9-epoxide [extracellular]
   MetaNetX MNXR97869

1921. MAR08870
   estradiol-17beta [cytosol] ⇌ estradiol-17beta [extracellular]
   MetaNetX MNXR97956

1922. MAR08873
   IV3NeuAc,III3Fuc-nLc4Cer [cytosol] ⇌ IV3NeuAc,III3Fuc-nLc4Cer [extracellular]
   MetaNetX MNXR99684

1923. MAR08878
   globoside [cytosol] ⇌ globoside [extracellular]
   MetaNetX MNXR100060

1924. MAR08881
   GD1beta [cytosol] ⇌ GD1beta [extracellular]
   MetaNetX MNXR100081

1925. MAR08883
   GD1c [cytosol] ⇌ GD1c [extracellular]
   MetaNetX MNXR100084

1926. MAR08889
   betaine [extracellular] + 2 Na+ [extracellular] → betaine [cytosol] + 2 Na+ [cytosol]
   Genes: SLC6A12

1927. MAR08892, EC 3.6.3.10
   ATP [cytosol] + H2O [cytosol] + K+ [extracellular] → ADP [cytosol] + H+ [cytosol] + K+ [cytosol] + Pi [cytosol]
   Genes: (ATP4A and ATP4B) or (ATP12A and ATP4B)
   MetaNetX MNXR100657

1928. MAR08893
   glycerate [cytosol] → glycerate [extracellular]

1929. MAR08896
   GP1calpha [cytosol] ⇌ GP1calpha [extracellular]
   MetaNetX MNXR100394

1930. MAR08898
   GP1c [cytosol] ⇌ GP1c [extracellular]
   MetaNetX MNXR100396

1931. MAR08899
   GQ1balpha [cytosol] ⇌ GQ1balpha [extracellular]
   MetaNetX MNXR100424

1932. MAR08901
   GQ1b [cytosol] ⇌ GQ1b [extracellular]
   MetaNetX MNXR100426

1933. MAR08903
   GT1a [cytosol] ⇌ GT1a [extracellular]
   MetaNetX MNXR100439

1934. MAR08905
   4-hydroxy-17beta-estradiol [cytosol] ⇌ 4-hydroxy-17beta-estradiol [extracellular]
   MetaNetX MNXR100610

1935. MAR08907
   4-hydroxyphenylacetate [cytosol] ⇌ 4-hydroxyphenylacetate [extracellular]
   Rhea 33178, 33175; MetaNetX MNXR95054

1936. MAR08913
   lactose [Golgi apparatus] → lactose [cytosol]
   MetaNetX MNXR101027

1937. MAR08763
   lactose [cytosol] ⇌ lactose [lysosome]
   MetaNetX MNXR101027

1938. MAR08925
   Na+ [extracellular] + NH3 [cytosol] → Na+ [cytosol] + NH3 [extracellular]
   Genes: SLC9A3 or SLC9A1 or SLC9A2
   MetaNetX MNXR101916

1939. MAR08927
   (1R,2S)-naphthalene 1,2-oxide [cytosol] ⇌ (1R,2S)-naphthalene 1,2-oxide [extracellular]
   MetaNetX MNXR102194

1940. MAR08931
   progesterone [cytosol] ⇌ progesterone [extracellular]
   MetaNetX MNXR103168

1941. MAR09173
   XTP [cytosol] ⇌ XTP [extracellular]

1942. MAR09175
   itaconate [cytosol] ⇌ itaconate [extracellular]

1943. MAR09176
   estriol [cytosol] ⇌ estriol [extracellular]

1944. MAR09182
   D-arginine [cytosol] ⇌ D-arginine [extracellular]

1945. MAR09183
   ADP-glucose [cytosol] ⇌ ADP-glucose [extracellular]

1946. MAR09184
   ADP-mannose [cytosol] ⇌ ADP-mannose [extracellular]

1947. MAR09185
   D-ribulose [cytosol] ⇌ D-ribulose [extracellular]

1948. MAR09187
   glucose-1,6-bisphosphate [cytosol] ⇌ glucose-1,6-bisphosphate [extracellular]

1949. MAR09188
   hyodeoxycholate [cytosol] ⇌ hyodeoxycholate [extracellular]

1950. MAR09189
   glycodeoxycholate [cytosol] ⇌ glycodeoxycholate [extracellular]

1951. MAR09193
   agmatine [cytosol] ⇌ agmatine [extracellular]
   Genes: SLC22A2

1952. MAR09608
   lipoic acid [extracellular] + 2 Na+ [extracellular] → lipoic acid [cytosol] + 2 Na+ [cytosol]
   Genes: SLC5A6

1953. MAR09610
   Na+ [extracellular] + succinate [extracellular] → Na+ [cytosol] + succinate [cytosol]
   Genes: SLC13A2

1954. MAR09636
   L-iduronic acid [cytosol] → L-iduronic acid [extracellular]

1955. MAR09638
   4-aminobutanal [cytosol] ⇌ 4-aminobutanal [extracellular]

1956. MAR09639
   alloxan [cytosol] ⇌ alloxan [extracellular]

1957. MAR09641
   sphingosine [cytosol] ⇌ sphingosine [extracellular]

1958. MAR09642
   ADP-ribose-2-phosphate [cytosol] ⇌ ADP-ribose-2-phosphate [extracellular]

1959. MAR09643
   G00040 [cytosol] ⇌ G00040 [extracellular]

1960. MAR09644
   G00079 [cytosol] ⇌ G00079 [extracellular]

1961. MAR09645
   G00082 [cytosol] ⇌ G00082 [extracellular]

1962. MAR09647
   V3(NeuAc)2-Gb5Cer [cytosol] ⇌ V3(NeuAc)2-Gb5Cer [extracellular]

1963. MAR09651
   G00086 [cytosol] ⇌ G00086 [extracellular]

1964. MAR09652
   homovanillate [cytosol] → homovanillate [extracellular]

1965. MAR09656
   4-hydroxyretinoic acid [cytosol] ⇌ 4-hydroxyretinoic acid [extracellular]

1966. MAR09657
   3-deoxy-D-glycero-D-galacto-2-nonulosonic acid [cytosol] ⇌ 3-deoxy-D-glycero-D-galacto-2-nonulosonic acid [extracellular]

1967. MAR09659
   eumelanin [cytosol] ⇌ eumelanin [extracellular]

1968. MAR09720
   dolichol [cytosol] → dolichol [extracellular]

1969. MAR09728
   glycogen [cytosol] ⇌ glycogen [extracellular]

1970. MAR04312
   D-glucitol [cytosol] ⇌ D-glucitol [extracellular]
   Genes: ARCN1 or COPE or COPA or COPB1 or COPG2 or COPG1 or COPB2

1971. MAR08430
   creatine-phosphate [mitochondria] → creatine-phosphate [cytosol]
   MetaNetX MNXR102417

1972. Transport of Creatine Phosphate, Extracellular (Assumed Diffusion) (MAR09927)
   creatine-phosphate [cytosol] ⇌ creatine-phosphate [extracellular]

1973. MAR08070
   (S)-3-sulfolactate [mitochondria] → (S)-3-sulfolactate [cytosol]

1974. MAR08071
   (S)-3-sulfolactate [cytosol] → (S)-3-sulfolactate [extracellular]
   MetaNetX MNXR104441

1975. MAR09015
   SAM [cytosol] → SAM [mitochondria]
   Genes: SLC25A26
   Evidence: PMID 14674884

1976. MAR09019
   CDP [cytosol] → CDP [mitochondria]

1977. MAR00166
   pentanoyl-CoA [cytosol] ⇌ pentanoyl-CoA [mitochondria]

1978. MAR00172
   heptanoyl-CoA [cytosol] ⇌ heptanoyl-CoA [mitochondria]

1979. MAR00175
   octanoyl-CoA [cytosol] ⇌ octanoyl-CoA [mitochondria]

1980. MAR00178
   nonanoyl-CoA [cytosol] ⇌ nonanoyl-CoA [mitochondria]

1981. MAR00182
   decanoyl-CoA [cytosol] ⇌ decanoyl-CoA [mitochondria]

1982. MAR00185
   undecanoyl-CoA [cytosol] ⇌ undecanoyl-CoA [mitochondria]

1983. MAR00578
   acyl-CoA pool [cytosol] → acyl-CoA pool [mitochondria]
   Evidence: PMID 1550861

1984. MAR00587
   CL pool [cytosol] ⇌ CL pool [mitochondria]

1985. MAR00962
   5(S)-HPETE [cytosol] ⇌ 5(S)-HPETE [mitochondria]

1986. MAR01145
   5-oxo-6-trans-LTB4 [cytosol] ⇌ 5-oxo-6-trans-LTB4 [mitochondria]

1987. MAR01173
   3-oxo-10(R)-hydroxy-octadeca-(6E,8E,12Z)-trienoate [cytosol] ⇌ 3-oxo-10(R)-hydroxy-octadeca-(6E,8E,12Z)-trienoate [mitochondria]

1988. MAR01187
   5-oxo-(6E)-12-epi-LTB4 [cytosol] ⇌ 5-oxo-(6E)-12-epi-LTB4 [mitochondria]

1989. MAR01215
   3-oxo-10(S)-hydroxy-octadeca-(6E,8E,12Z)-trienoate [cytosol] ⇌ 3-oxo-10(S)-hydroxy-octadeca-(6E,8E,12Z)-trienoate [mitochondria]

1990. MAR01243
   20-COOH-10,11-dihydro-LTB4 [cytosol] ⇌ 20-COOH-10,11-dihydro-LTB4 [mitochondria]

1991. MAR01267
   10,11-dihydro-LTB4-CoA [cytosol] → 10,11-dihydro-LTB4-CoA [mitochondria]

1992. MAR01284
   10,11-dihydro-12-epi-LTB4 [cytosol] ⇌ 10,11-dihydro-12-epi-LTB4 [mitochondria]

1993. MAR01572
   HMG-CoA [cytosol] ⇌ HMG-CoA [mitochondria]
   MetaNetX MNXR100661

1994. MAR01602
   5beta-cholestan-3alpha,7alpha,12alpha-triol [cytosol] ⇌ 5beta-cholestan-3alpha,7alpha,12alpha-triol [mitochondria]
   Evidence: PMID 12543708
   MetaNetX MNXR105242, MNXR125293

1995. MAR01925
   cholesterol-STAR [cytosol] ⇌ cholesterol-STAR [mitochondria]

1996. MAR01930
   isocaproic-aldehyde [mitochondria] → isocaproic-aldehyde [cytosol]
   MetaNetX MNXR125315

1997. MAR08100
   isocaproic-aldehyde [cytosol] ⇌ isocaproic-aldehyde [extracellular]
   MetaNetX MNXR95036

1998. MAR01936
   pregnenolone [cytosol] ⇌ pregnenolone [mitochondria]
   MetaNetX MNXR103167

1999. MAR01994
   11-deoxycortisol [cytosol] → 11-deoxycortisol [mitochondria]
   Evidence: PMID 15583024
   MetaNetX MNXR125313

2000. MAR01997
   cortisol [cytosol] ⇌ cortisol [mitochondria]
   MetaNetX MNXR125314

2001. MAR02008
   11-deoxycorticosterone [cytosol] → 11-deoxycorticosterone [mitochondria]
   Evidence: PMID 15583024
   MetaNetX MNXR125312

2002. MAR02012
   aldosterone [mitochondria] → aldosterone [cytosol]

2003. MAR02013
   aldosterone [cytosol] ⇌ aldosterone [extracellular]

2004. MAR02065
   estrone-2,3-quinone [cytosol] ⇌ estrone-2,3-quinone [mitochondria]

2005. MAR02080
   estrone-3,4-quinone [cytosol] ⇌ estrone-3,4-quinone [mitochondria]

2006. MAR02094
   17beta-estradiol-3,4-quinone [cytosol] + H+ [inner mitochondria] → 17beta-estradiol-3,4-quinone [mitochondria] + H+ [mitochondria]

2007. MAR02105
   17beta-estradiol-2,3-quinone [cytosol] ⇌ 17beta-estradiol-2,3-quinone [mitochondria]

2008. MAR03762
   2-methyl-3-oxopropanoate [cytosol] ⇌ 2-methyl-3-oxopropanoate [mitochondria]

2009. MAR03789
   methylmalonate [cytosol] ⇌ methylmalonate [mitochondria]

2010. MAR03818
   L-glutamate 5-semialdehyde [cytosol] ⇌ L-glutamate 5-semialdehyde [mitochondria]

2011. MAR03946
   H2O2 [cytosol] ⇌ H2O2 [mitochondria]
   MetaNetX MNXR98640

2012. MAR03954
   aminoacetone [mitochondria] → aminoacetone [cytosol]
   MetaNetX MNXR95150

2013. Assumed Passive Diffusion into Extracellular Space (MAR11955)
   aminoacetone [extracellular] ⇌ aminoacetone [cytosol]

2014. MAR04205
   thiamin-PP [cytosol] + H+ [inner mitochondria] → H+ [mitochondria] + thiamin-PP [mitochondria]

2015. MAR04266
   nicotinamide D-ribonucleotide [cytosol] ⇌ nicotinamide D-ribonucleotide [mitochondria]

2016. MAR04684
   phenylacetaldehyde [cytosol] + H+ [inner mitochondria] → H+ [mitochondria] + phenylacetaldehyde [mitochondria]

2017. Intracellular Transport of Pacald (MAR11296)
   phenylacetaldehyde [cytosol] ⇌ phenylacetaldehyde [mitochondria]
   MetaNetX MNXR102312

2018. MAR04720
   pantetheine [cytosol] ⇌ pantetheine [mitochondria]
   MetaNetX MNXR105410

2019. MAR04729
   N-pantothenoylcysteine [cytosol] ⇌ N-pantothenoylcysteine [mitochondria]
   MetaNetX MNXR105422

2020. MAR04754
   protoporphyrinogen IX [cytosol] → protoporphyrinogen IX [mitochondria]
   Genes: ABCB6
   MetaNetX MNXR103127

2021. MAR04756
   protoporphyrin [cytosol] ⇌ protoporphyrin [mitochondria]
   Genes: ABCB6

2022. MAR04760
   heme [cytosol] ⇌ heme [mitochondria]
   Genes: ABCB6
   Evidence: PMID 17785948
   MetaNetX MNXR102625

2023. MAR04843
   GDP [cytosol] + GTP [mitochondria] ⇌ GDP [mitochondria] + GTP [cytosol]
   Genes: ALDH3A1 or ALDH3B2 or ALDH1A3
   Evidence: PMID 11078702
   MetaNetX MNXR105390

2024. MAR04850
   dUMP [mitochondria] → dUMP [cytosol]
   Evidence: PMID 12657464, 14519855, 16194150
   MetaNetX MNXR97813

2025. MAR07859
   dUMP [cytosol] ⇌ dUMP [nucleus]
   MetaNetX MNXR97813

2026. MAR04870
   malonate [cytosol] + Pi [mitochondria] → malonate [mitochondria] + Pi [cytosol]
   Genes: SLC25A10
   Evidence: PMID 14598172, 10585886, 4424886, 4441366, 5099217, 8329439
   MetaNetX MNXR105397

2027. MAR04874
   NH3 [cytosol] ⇌ NH3 [mitochondria]
   Evidence: PMID 3888072
   MetaNetX MNXR101950

2028. MAR04888
   H2O [cytosol] ⇌ H2O [mitochondria]
   Genes: AQP8
   Evidence: PMID 3888072, 4684694
   Rhea 29670, 29667; MetaNetX MNXR98641

2029. MAR04898
   O2 [cytosol] ⇌ O2 [mitochondria]
   MetaNetX MNXR102090

2030. MAR04905
   ATP [cytosol] + Pi [mitochondria] → ATP [mitochondria] + Pi [cytosol]
   Evidence: PMID 8132483
   MetaNetX MNXR105401

2031. MAR04914
   CoA [cytosol] ⇌ CoA [mitochondria]
   Genes: SLC25A16 or SLC25A42
   Evidence: PMID 14598172, 19429682
   MetaNetX MNXR96815

2032. MAR04922
   CO2 [cytosol] ⇌ CO2 [mitochondria]
   Evidence: PMID 3888072, 911815
   MetaNetX MNXR96810

2033. MAR04951
   urea [cytosol] ⇌ urea [mitochondria]
   Genes: AQP9
   Evidence: PMID 10505683, 10747366, 11546670, 12571750, 12856182, 8514890, 9124577
   Rhea 32802, 32799; MetaNetX MNXR105156

2034. MAR04979
   thymine [cytosol] → thymine [mitochondria]
   Evidence: PMID 12838422, 168203, 3728675, 8438778, 12006583, 14747464, 16595656, 17187757, 17279066, 6778226, 7479738, 7419607, 1260500
   MetaNetX MNXR104853

2035. MAR04998
   dGMP [mitochondria] → dGMP [cytosol]
   MetaNetX MNXR97322

2036. MAR05014
   dihydrothymine [mitochondria] → dihydrothymine [cytosol]
   Evidence: PMID 1260500
   MetaNetX MNXR105411

2037. Transport of 5, 6-Dihydrothymine, Sodium Symport (MAR09981), EC 3.1.1.4
   dihydrothymine [cytosol] + Na+ [cytosol] ⇌ Na+ [extracellular] + dihydrothymine [extracellular]

2038. Transport of 5, 6-Dihydrothymine, Diffusion (MAR09982), EC 3.1.1.4
   dihydrothymine [cytosol] ⇌ dihydrothymine [extracellular]

2039. MAR05022
   NH4+ [cytosol] ⇌ NH4+ [mitochondria]
   Genes: RHAG or RHBG or RHCG
   Rhea 28750, 28747; MetaNetX MNXR101950

2040. MAR05036
   guanosine [mitochondria] → guanosine [cytosol]
   Genes: SLC29A1
   Evidence: PMID 12838422, 12006583, 14747464, 16595656, 17187757, 17279066, 7479738
   MetaNetX MNXR100433

2041. MAR05037
   guanosine [cytosol] ⇌ guanosine [extracellular]
   Genes: SLC29A1 or SLC29A2
   Evidence: PMID 12838422, 12006583, 14747464, 16595656, 17187757, 17279066, 7479738
   MetaNetX MNXR100433

2042. MAR05129
   guanosine [extracellular] + Na+ [extracellular] → guanosine [cytosol] + Na+ [cytosol]
   Genes: SLC28A2 or SLC28A3
   Evidence: PMID 12856181, 10772724
   MetaNetX MNXR100435

2043. MAR07729
   guanosine [cytosol] ⇌ guanosine [lysosome]
   Genes: SLC29A3
   MetaNetX MNXR100433

2044. Guanosine Transport in via Proton Symport Reversible (MAR09889)
   guanosine [extracellular] + H+ [extracellular] ⇌ guanosine [cytosol] + H+ [cytosol]
   Genes: SLC28A3
   Rhea 29586, 29583; MetaNetX MNXR100434

2045. MAR06360
   guanosine [extracellular] + 2 Na+ [extracellular] → guanosine [cytosol] + 2 Na+ [cytosol]
   Genes: SLC28A3
   Evidence: PMID 12856181
   MetaNetX MNXR100436

2046. MAR05043
   Pi [cytosol] + H+ [inner mitochondria] → H+ [mitochondria] + Pi [mitochondria]
   Genes: SLC25A3
   Evidence: PMID 14598172, 18406340, 2670944, 8132483
   MetaNetX MNXR102872

2047. MAR05222
   mitoApo-[ACP] [cytosol] → mitoApo-[ACP] [mitochondria]

2048. MAR05225
   STAR [mitochondria] → STAR [cytosol]

2049. MAR05224
   STAR [cytosol] → STAR [lysosome]

2050. MAR05304
   dTMP [cytosol] ⇌ dTMP [mitochondria]
   Evidence: PMID 17124168
   MetaNetX MNXR97806

2051. MAR05361
   propanoyl-CoA [cytosol] ⇌ propanoyl-CoA [mitochondria]
   MetaNetX MNXR103102

2052. MAR06328
   ADP [cytosol] + ATP [mitochondria] ⇌ ADP [mitochondria] + ATP [cytosol]
   Genes: SLC25A5 or SLC25A4 or SLC25A6
   Evidence: PMID 1459, 18406340, 8132483, 14598172
   Rhea 35002, 34999; KEGG R00124; MetaNetX MNXR96123

2053. MAR06338
   ATP [mitochondria] + dATP [cytosol] → ATP [cytosol] + dATP [mitochondria]
   Genes: SLC25A19
   Evidence: PMID 14598172
   MetaNetX MNXR97645

2054. MAR06339
   ATP [mitochondria] + dGTP [cytosol] → ATP [cytosol] + dGTP [mitochondria]
   Genes: SLC25A19
   Evidence: PMID 14598172
   MetaNetX MNXR97670

2055. MAR06340
   ATP [mitochondria] + dUTP [cytosol] → ATP [cytosol] + dUTP [mitochondria]
   Genes: SLC25A19
   Evidence: PMID 14598172
   MetaNetX MNXR97656

2056. MAR06341
   ADP [mitochondria] + dATP [cytosol] → ADP [cytosol] + dATP [mitochondria]
   Genes: SLC25A19
   Evidence: PMID 14598172
   MetaNetX MNXR97638

2057. MAR06342
   ADP [mitochondria] + dGTP [cytosol] → ADP [cytosol] + dGTP [mitochondria]
   Genes: SLC25A19
   Evidence: PMID 14598172
   MetaNetX MNXR97671

2058. MAR06343
   ADP [mitochondria] + dUTP [cytosol] → ADP [cytosol] + dUTP [mitochondria]
   Genes: SLC25A19
   Evidence: PMID 14598172
   MetaNetX MNXR97655

2059. MAR06438
   3-carboxy-alpha-chromanol [cytosol] ⇌ 3-carboxy-alpha-chromanol [mitochondria]

2060. MAR06454
   gamma-carboxyethyl-hydroxychroman [mitochondria] → gamma-carboxyethyl-hydroxychroman [cytosol]

2061. MAR06469
   13-carboxy-gamma-tocopherol [cytosol] → 13-carboxy-gamma-tocopherol [mitochondria]

2062. MAR06513
   FAD [mitochondria] + FADH2 [cytosol] ⇌ FAD [cytosol] + FADH2 [mitochondria]
   MetaNetX MNXR105454

2063. MAR06517
   hydrogen-cyanide [cytosol] ⇌ hydrogen-cyanide [mitochondria]
   MetaNetX MNXR96957

2064. MAR06890
   4-hydroxybenzoate [cytosol] ⇌ 4-hydroxybenzoate [mitochondria]

2065. MAR06902
   all-trans-decaprenyl-diphosphate [cytosol] ⇌ all-trans-decaprenyl-diphosphate [mitochondria]

2066. MAR07638
   H+ [cytosol] → H+ [mitochondria]
   Genes: SLC25A14 or UCP1 or SLC25A27 or UCP3 or UCP2
   MetaNetX MNXR100765

2067. MAR07708
   glyoxalate [cytosol] ⇌ glyoxalate [mitochondria]
   MetaNetX MNXR100306

2068. MAR07757
   succinyl-CoA [cytosol] + H+ [inner mitochondria] → H+ [mitochondria] + succinyl-CoA [mitochondria]
   Genes: DBI

2069. MAR07769
   SAH [cytosol] + SAM [mitochondria] ⇌ SAH [mitochondria] + SAM [cytosol]
   Genes: SLC25A26
   Evidence: PMID 14674884
   MetaNetX MNXR95811

2070. MAR07833
   ATP [mitochondria] + dTTP [cytosol] → ATP [cytosol] + dTTP [mitochondria]
   Genes: SLC25A19
   MetaNetX MNXR97657

2071. MAR07834
   ADP [mitochondria] + dTTP [cytosol] → ADP [cytosol] + dTTP [mitochondria]
   Genes: SLC25A19
   MetaNetX MNXR97658

2072. MAR07845
   ADP [mitochondria] + dCTP [cytosol] → ADP [cytosol] + dCTP [mitochondria]
   Genes: SLC25A19
   MetaNetX MNXR97668

2073. MAR07846
   ATP [mitochondria] + dCTP [cytosol] → ATP [cytosol] + dCTP [mitochondria]
   Genes: SLC25A19
   MetaNetX MNXR97669

2074. MAR07914
   10-formyl-THF-glu(5) [mitochondria] → 10-formyl-THF-glu(5) [cytosol]
   MetaNetX MNXR94668

2075. MAR07915
   10-formyl-THF-glu(5) [cytosol] → 10-formyl-THF-glu(5) [lysosome]
   MetaNetX MNXR94668

2076. MAR07917
   10-formyl-THF-glu(6) [mitochondria] → 10-formyl-THF-glu(6) [cytosol]
   MetaNetX MNXR94669

2077. MAR07918
   10-formyl-THF-glu(6) [cytosol] → 10-formyl-THF-glu(6) [lysosome]
   MetaNetX MNXR94669

2078. MAR07923
   10-formyl-THF-glu(7) [mitochondria] → 10-formyl-THF-glu(7) [cytosol]
   MetaNetX MNXR94670

2079. MAR07924
   10-formyl-THF-glu(7) [cytosol] → 10-formyl-THF-glu(7) [lysosome]
   MetaNetX MNXR94670

2080. MAR07995
   vitamin D2 [cytosol] ⇌ vitamin D2 [mitochondria]
   MetaNetX MNXR105201

2081. MAR07998
   25-hydroxyvitamin D2 [cytosol] ⇌ 25-hydroxyvitamin D2 [mitochondria]

2082. MAR08000
   (24R)-24,25-dihydroxycalciol [mitochondria] → (24R)-24,25-dihydroxycalciol [cytosol]

2083. MAR08007
   (24R)-24,25-dihydroxycalciol [cytosol] → (24R)-24,25-dihydroxycalciol [extracellular]

2084. MAR08001
   24R,25-dihyoxyvitamin D2 [mitochondria] → 24R,25-dihyoxyvitamin D2 [cytosol]

2085. MAR08002
   24R,25-dihyoxyvitamin D2 [cytosol] → 24R,25-dihyoxyvitamin D2 [extracellular]

2086. MAR08009
   calcidiol [cytosol] ⇌ calcidiol [mitochondria]

2087. MAR08089
   L-3-amino-isobutanoate [mitochondria] → L-3-amino-isobutanoate [cytosol]
   Genes: ABAT

2088. MAR08090
   L-3-amino-isobutanoate [cytosol] → L-3-amino-isobutanoate [extracellular]
   MetaNetX MNXR94853

2089. 3-Amino-Isobutyrate Transport, Sodium Symport (MAR11571)
   L-3-amino-isobutanoate [extracellular] + 2 Na+ [extracellular] ⇌ L-3-amino-isobutanoate [cytosol] + 2 Na+ [cytosol]
   Evidence: PMID 21501141, 15058382, 18195088

2090. 3-Amino-Isobutyrate Transport, Proton Symport (MAR11646)
   H+ [extracellular] + L-3-amino-isobutanoate [extracellular] ⇌ H+ [cytosol] + L-3-amino-isobutanoate [cytosol]
   Evidence: PMID 21501141, 15058382, 18195088

2091. MAR08120
   pentaglutamyl-folate(THF) [mitochondria] → pentaglutamyl-folate(THF) [cytosol]
   MetaNetX MNXR95093

2092. MAR08119
   pentaglutamyl-folate(THF) [cytosol] → pentaglutamyl-folate(THF) [lysosome]
   MetaNetX MNXR95093

2093. MAR08122
   hexaglutamyl-folate(DHF) [mitochondria] → hexaglutamyl-folate(DHF) [cytosol]
   MetaNetX MNXR95096

2094. MAR08121
   hexaglutamyl-folate(DHF) [cytosol] → hexaglutamyl-folate(DHF) [lysosome]
   MetaNetX MNXR95096

2095. MAR08124
   hexaglutamyl-folate(THF) [mitochondria] → hexaglutamyl-folate(THF) [cytosol]
   MetaNetX MNXR95105

2096. MAR08123
   hexaglutamyl-folate(THF) [cytosol] → hexaglutamyl-folate(THF) [lysosome]
   MetaNetX MNXR95105

2097. MAR08126
   heptaglutamyl-folate(DHF) [mitochondria] → heptaglutamyl-folate(DHF) [cytosol]
   MetaNetX MNXR95109

2098. MAR08125
   heptaglutamyl-folate(DHF) [cytosol] → heptaglutamyl-folate(DHF) [lysosome]
   MetaNetX MNXR95109

2099. MAR08128
   heptaglutamyl-folate(THF) [mitochondria] → heptaglutamyl-folate(THF) [cytosol]
   MetaNetX MNXR95112

2100. MAR08127
   heptaglutamyl-folate(THF) [cytosol] → heptaglutamyl-folate(THF) [lysosome]
   MetaNetX MNXR95112

2101. MAR08356
   acetaldehyde [cytosol] ⇌ acetaldehyde [mitochondria]
   MetaNetX MNXR95212

2102. MAR08411
   O2- [cytosol] ⇌ O2- [mitochondria]
   MetaNetX MNXR102089

2103. MAR08505
   lactaldehyde [cytosol] ⇌ lactaldehyde [mitochondria]

2104. MAR08510
   (R)-S-lactoylglutathione [cytosol] ⇌ (R)-S-lactoylglutathione [mitochondria]

2105. MAR08562
   indole-3-acetaldehyde [cytosol] ⇌ indole-3-acetaldehyde [mitochondria]

2106. MAR08614
   cob(II)alamin [cytosol] → cob(II)alamin [mitochondria]
   Genes: MMAA
   MetaNetX MNXR96476

2107. MAR08627
   N-acetyl-L-aspartate [mitochondria] → N-acetyl-L-aspartate [cytosol]
   MetaNetX MNXR101807

2108. Transport of N-Acetyl-L-Aspartate (MAR10390)
   3 Na+ [cytosol] + N-acetyl-L-aspartate [cytosol] ⇌ 3 Na+ [extracellular] + N-acetyl-L-aspartate [extracellular]
   Evidence: PMID 15836629

2109. MAR08680
   corticosterone [cytosol] ⇌ corticosterone [mitochondria]
   MetaNetX MNXR96918

2110. MAR08776
   hydroxypyruvate [cytosol] ⇌ hydroxypyruvate [mitochondria]

2111. MAR08848
   thiocyanate [mitochondria] → thiocyanate [cytosol]
   MetaNetX MNXR104749

2112. MAR06514
   thiocyanate [cytosol] ⇌ thiocyanate [extracellular]

2113. MAR09174
   itaconate [cytosol] ⇌ itaconate [mitochondria]

2114. MAR09194
   agmatine [cytosol] ⇌ agmatine [mitochondria]

2115. MAR09675
   glycolate [mitochondria] ⇌ glycolate [cytosol]
   Rhea 29450, 29447

2116. MAR07705
   glycolate [cytosol] → glycolate [peroxisome]
   MetaNetX MNXR100333

2117. Diffusion of Glycolate (MAR10360)
   glycolate [cytosol] ⇌ glycolate [extracellular]
   Rhea 29450, 29447; MetaNetX MNXR100333

2118. MAR09676
   indoleacetate [mitochondria] ⇌ indoleacetate [cytosol]

2119. Transport of Indole-3-Acetate (MAR10378)
   indoleacetate [cytosol] ⇌ indoleacetate [extracellular]

2120. MAR09677
   L-1-pyrroline-3-hydroxy-5-carboxylate [mitochondria] ⇌ L-1-pyrroline-3-hydroxy-5-carboxylate [cytosol]

2121. MAR01135
   20-COOH-LTB4 [cytosol] ⇌ 20-COOH-LTB4 [peroxisome]

2122. MAR01144
   5-oxo-6-trans-LTB4 [cytosol] ⇌ 5-oxo-6-trans-LTB4 [peroxisome]

2123. MAR01172
   3-oxo-10(R)-hydroxy-octadeca-(6E,8E,12Z)-trienoate [cytosol] ⇌ 3-oxo-10(R)-hydroxy-octadeca-(6E,8E,12Z)-trienoate [peroxisome]

2124. MAR01188
   5-oxo-(6E)-12-epi-LTB4 [cytosol] ⇌ 5-oxo-(6E)-12-epi-LTB4 [peroxisome]

2125. MAR01214
   3-oxo-10(S)-hydroxy-octadeca-(6E,8E,12Z)-trienoate [cytosol] ⇌ 3-oxo-10(S)-hydroxy-octadeca-(6E,8E,12Z)-trienoate [peroxisome]

2126. MAR01242
   20-COOH-10,11-dihydro-LTB4 [cytosol] ⇌ 20-COOH-10,11-dihydro-LTB4 [peroxisome]

2127. MAR01268
   10,11-dihydro-LTB4-CoA [cytosol] → 10,11-dihydro-LTB4-CoA [peroxisome]

2128. MAR01283
   10,11-dihydro-12-epi-LTB4 [cytosol] ⇌ 10,11-dihydro-12-epi-LTB4 [peroxisome]

2129. MAR01443
   (R)-mevalonate [cytosol] ⇌ (R)-mevalonate [peroxisome]
   Genes: SLC16A1
   Evidence: PMID 17180682
   MetaNetX MNXR105406

2130. MAR02067
   estrone-2,3-quinone [cytosol] ⇌ estrone-2,3-quinone [peroxisome]

2131. MAR02082
   estrone-3,4-quinone [cytosol] ⇌ estrone-3,4-quinone [peroxisome]

2132. MAR02093
   17beta-estradiol-3,4-quinone [cytosol] ⇌ 17beta-estradiol-3,4-quinone [peroxisome]

2133. MAR02104
   17beta-estradiol-2,3-quinone [cytosol] ⇌ 17beta-estradiol-2,3-quinone [peroxisome]

2134. MAR02407
   (6Z,9Z,12Z,15Z,18Z)-tetracosapentaenoyl-CoA [cytosol] ⇌ (6Z,9Z,12Z,15Z,18Z)-tetracosapentaenoyl-CoA [peroxisome]
   Genes: ABCD1

2135. MAR02509
   (6Z,9Z,12Z,15Z,18Z,21Z)-tetracosahexaenoyl-CoA [cytosol] ⇌ (6Z,9Z,12Z,15Z,18Z,21Z)-tetracosahexaenoyl-CoA [peroxisome]
   Genes: ABCD1

2136. MAR02547
   5-oxo-EPE [cytosol] ⇌ 5-oxo-EPE [peroxisome]

2137. MAR03008
   ATP [cytosol] + H2O [cytosol] + propanoyl-CoA [cytosol] → ADP [cytosol] + H+ [cytosol] + Pi [cytosol] + propanoyl-CoA [peroxisome]
   Genes: IDH3G or PDZD4 or ABCD1 or SLC6A8 or PNCK or DUSP9 or SSR4 or SRPK3 or BCAP31 or PLXNB3 or L1CAM
   Evidence: PMID 18619829
   MetaNetX MNXR106312

2138. MAR05362
   propanoyl-CoA [cytosol] ⇌ propanoyl-CoA [peroxisome]
   MetaNetX MNXR103102

2139. MAR03017
   (13Z)-eicosenoyl-CoA [cytosol] + ATP [cytosol] + H2O [cytosol] → (13Z)-eicosenoyl-CoA [peroxisome] + ADP [cytosol] + H+ [cytosol] + Pi [cytosol]
   Genes: IDH3G or PDZD4 or ABCD1 or SLC6A8 or PNCK or DUSP9 or SSR4 or SRPK3 or BCAP31 or PLXNB3 or L1CAM
   Evidence: PMID 18619829

2140. MAR03018
   tricosanoyl-CoA [cytosol] ⇌ tricosanoyl-CoA [peroxisome]
   Genes: ABCD1

2141. MAR03020
   (15Z)-tetracosenoyl-CoA [cytosol] → (15Z)-tetracosenoyl-CoA [peroxisome]
   Genes: ABCD1

2142. MAR03021
   12,15,18,21-tetracosatetraenoyl-CoA [cytosol] ⇌ 12,15,18,21-tetracosatetraenoyl-CoA [peroxisome]
   Genes: ABCD1

2143. MAR03022
   hexacosanoyl-CoA [cytosol] ⇌ hexacosanoyl-CoA [peroxisome]
   Genes: ABCD1
   Evidence: PMID 18757502
   MetaNetX MNXR124347

2144. MAR03023
   hexacosenoyl-CoA [cytosol] → hexacosenoyl-CoA [peroxisome]
   Genes: ABCD1

2145. MAR03024
   (9Z,12Z,15Z,18Z,21Z)-tetracosapentaenoyl-CoA [cytosol] ⇌ (9Z,12Z,15Z,18Z,21Z)-tetracosapentaenoyl-CoA [peroxisome]
   Genes: ABCD1

2146. MAR03025
   (9Z,12Z,15Z,18Z)-tetracosatetraenoyl-CoA [cytosol] ⇌ (9Z,12Z,15Z,18Z)-tetracosatetraenoyl-CoA [peroxisome]
   Genes: ABCD1

2147. MAR03473
   AMP [peroxisome] + ATP [cytosol] → AMP [cytosol] + ATP [peroxisome]
   Genes: SLC25A17
   Evidence: PMID 16756494, 9874197, 12445829, 14598172, 18406340, 9759482
   MetaNetX MNXR96124

2148. MAR03947
   H2O2 [cytosol] ⇌ H2O2 [peroxisome]
   MetaNetX MNXR98640

2149. MAR03948
   isopentenyl-pPP [cytosol] ⇌ isopentenyl-pPP [peroxisome]

2150. MAR04469
   hydroxypyruvate [cytosol] ⇌ hydroxypyruvate [peroxisome]
   MetaNetX MNXR100702

2151. MAR04890
   H2O [cytosol] ⇌ H2O [peroxisome]
   Evidence: PMID 3888072, 4684694
   Rhea 29670, 29667; MetaNetX MNXR98641

2152. MAR04900
   O2 [cytosol] ⇌ O2 [peroxisome]
   MetaNetX MNXR102090

2153. MAR04908
   ADP [cytosol] + ATP [peroxisome] ⇌ ADP [peroxisome] + ATP [cytosol]
   Genes: NME1-NME2 or NME3 or NME4 or NME5 or NME7 or AK9 or NME6 or NME1 or NME2
   Evidence: PMID 1459, 18406340, 8132483, 14598172
   Rhea 35002, 34999; KEGG R00124; MetaNetX MNXR96123

2154. MAR04915
   CoA [cytosol] ⇌ CoA [peroxisome]
   Evidence: PMID 14598172
   MetaNetX MNXR96815

2155. MAR04924
   CO2 [cytosol] ⇌ CO2 [peroxisome]
   Evidence: PMID 3888072, 911815
   MetaNetX MNXR96810

2156. MAR04945
   formyl-CoA [cytosol] ⇌ formyl-CoA [peroxisome]
   Evidence: PMID 11300510, 16171773, 18288723, 3768436, 911815

2157. MAR05344
   H+ [cytosol] + Pi [cytosol] ⇌ H+ [peroxisome] + Pi [peroxisome]
   Evidence: PMID 8691743
   Rhea 29942, 29939; MetaNetX MNXR102871

2158. MAR05346
   PPi [cytosol] ⇌ PPi [peroxisome]
   Evidence: PMID 3031070, 6253473
   MetaNetX MNXR103112

2159. MAR05453
   Na+ [cytosol] ⇌ Na+ [peroxisome]
   MetaNetX MNXR101804

2160. MAR07590
   acylglycerone-phosphate [cytosol] ⇌ acylglycerone-phosphate [peroxisome]
   MetaNetX MNXR95448

2161. MAR07596
   alkyl-glycerone-3-phosphate [cytosol] ⇌ alkyl-glycerone-3-phosphate [peroxisome]
   MetaNetX MNXR95616

2162. MAR07707
   glyoxalate [cytosol] ⇌ glyoxalate [peroxisome]
   MetaNetX MNXR100306

2163. MAR07771
   NAD+ [peroxisome] → NAD+ [cytosol]
   MetaNetX MNXR101881

2164. MAR07775
   NADH [cytosol] → NADH [peroxisome]
   MetaNetX MNXR101881

2165. MAR07777
   NADP+ [peroxisome] → NADP+ [cytosol]
   MetaNetX MNXR101896

2166. MAR07779
   NADPH [cytosol] → NADPH [peroxisome]
   MetaNetX MNXR101894

2167. MAR07782
   ADP [cytosol] ⇌ ADP [peroxisome]
   MetaNetX MNXR95484

2168. MAR07783
   AMP [cytosol] ⇌ AMP [peroxisome]
   MetaNetX MNXR95830

2169. MAR07785
   ATP [cytosol] ⇌ ATP [peroxisome]
   MetaNetX MNXR96140

2170. MAR07788
   FADH2 [cytosol] ⇌ FADH2 [peroxisome]
   MetaNetX MNXR99212

2171. MAR07790
   FAD [cytosol] ⇌ FAD [peroxisome]
   MetaNetX MNXR99217

2172. MAR08020
   1-piperideine-6-carboxylate [cytosol] ⇌ 1-piperideine-6-carboxylate [peroxisome]
   MetaNetX MNXR104832

2173. MAR08359
   acetaldehyde [cytosol] ⇌ acetaldehyde [peroxisome]
   MetaNetX MNXR95212

2174. MAR08414
   O2- [cytosol] ⇌ O2- [peroxisome]
   MetaNetX MNXR102089

2175. MAR08754
   hypoxanthine [cytosol] → hypoxanthine [peroxisome]
   MetaNetX MNXR100749

2176. MAR08756
   ethanol [cytosol] ⇌ ethanol [peroxisome]
   Rhea 35270, 35267

2177. MAR08860
   urate [peroxisome] → urate [cytosol]
   MetaNetX MNXR105145

2178. MAR08926
   NH3 [cytosol] ⇌ NH3 [peroxisome]
   MetaNetX MNXR101950

2179. MAR09181
   D-arginine [cytosol] ⇌ D-arginine [peroxisome]

2180. MAR09680
   OAA [peroxisome] ⇌ OAA [cytosol]

2181. Transport of Oxaloacetate, Proton Symport (MAR10392)
   H+ [cytosol] + OAA [cytosol] ⇌ H+ [extracellular] + OAA [extracellular]
   Evidence: PMID 10722937
   MetaNetX MNXR102100

2182. MAR01090
   acetyl-CoA [cytosol] ⇌ acetyl-CoA [nucleus]
   MetaNetX MNXR95223